# Cardiolipin Biosynthesis CL(18:2(9Z,12Z)/22:5(4Z,7Z,10Z,13Z,16Z)/18:2(9Z,12Z)/20:5(5Z,8Z,11Z,14Z,17Z)) (SMP0218574)

Organism: Homo sapiens
Category: Metabolite Pathway / Metabolic

## Summary
Cardiolipin (CL) is an important component of the inner mitochondrial membrane where it constitutes about 20% of the total lipid composition. It is essential for the optimal function of numerous enzymes that are involved in mitochondrial energy metabolism (Wikipedia). Cardiolipin biosynthesis occurs mainly in the mitochondria, but there also exists an alternative synthesis route for CDP-diacylglycerol that takes place in the endoplasmic reticulum. This second route may supplement this pathway. All membrane-localized enzymes are coloured dark green in the image. First, dihydroxyacetone phosphate (or glycerone phosphate) from glycolysis is used by the cytosolic enzyme glycerol-3-phosphate dehydrogenase [NAD(+)] to synthesize sn-glycerol 3-phosphate. Second, the mitochondrial outer membrane enzyme glycerol-3-phosphate acyltransferase esterifies an acyl-group to the sn-1 position of sn-glycerol 3-phosphate to form 1-acyl-sn-glycerol 3-phosphate (lysophosphatidic acid or LPA). Third, the enzyme 1-acyl-sn-glycerol-3-phosphate acyltransferase converts LPA into phosphatidic acid (PA or 1,2-diacyl-sn-glycerol 3-phosphate) by esterifying an acyl-group to the sn-2 position of the glycerol backbone. PA is then transferred to the inner mitochondrial membrane to continue cardiolipin synthesis. Fourth, magnesium-dependent phosphatidate cytidylyltransferase catalyzes the conversion of PA into CDP-diacylglycerol. Fifth, CDP-diacylglycerol--glycerol-3-phosphate 3-phosphatidyltransferase synthesizes phosphatidylglycerophosphate (PGP). Sixth, phosphatidylglycerophosphatase and protein-tyrosine phosphatase dephosphorylates PGP to form phosphatidylglycerol (PG). Last, cardiolipin synthase catalyzes the synthesis of cardiolipin by transferring a phosphatidyl group from a second CDP-diacylglycerol to PG. It requires a divalent metal cation cofactor.

## References
PMID 16678169, PMID 21173190, PMID 22409430, PMID 18238778, PMID 16460752, PMID 24549054, PMID 7772607, PMID 14702039, PMID 17974005